# Inositol phosphate metabolism - Hydrogenophaga sp. PAMC20947
KEGG pathway hyc00562
Organism: Hydrogenophaga sp. PAMC20947 (Prokaryotes > Bacteria > Betaproteobacteria > Hydrogenophaga)
Genes are placed on KEGG's reference pathway by orthology. The organism may not use every step.
Class: Metabolism > Carbohydrate metabolism

Reactions
* 1D-myo-Inositol 3-phosphate => myo-Inositol. 1D-myo-Inositol 3-phosphate + H2O <=> myo-Inositol + Orthophosphate (R01187, EC 3.1.3.25). Catalysed by myo-inositol-1(or 4)-monophosphatase: E5678_09605.
* Inositol 1-phosphate => myo-Inositol. Inositol 1-phosphate + H2O <=> myo-Inositol + Orthophosphate (R01185, EC 3.1.3.25). Catalysed by myo-inositol-1(or 4)-monophosphatase: E5678_09605.
* 3-Oxopropanoate => Acetyl-CoA. 3-Oxopropanoate + CoA + NAD+ <=> Acetyl-CoA + CO2 + NADH + H+ (R00705, EC 1.2.1.18, 1.2.1.27). Catalysed by malonate-semialdehyde dehydrogenase (acetylating) / methylmalonate-semialdehyde dehydrogenase: E5678_18960.
* 3-Oxopropanoate => Acetyl-CoA. 3-Oxopropanoate + CoA + NADP+ <=> Acetyl-CoA + CO2 + NADPH + H+ (R00706, EC 1.2.1.18). Catalysed by malonate-semialdehyde dehydrogenase (acetylating) / methylmalonate-semialdehyde dehydrogenase: E5678_18960.
* Glycerone phosphate => D-Glyceraldehyde 3-phosphate. D-Glyceraldehyde 3-phosphate <=> Glycerone phosphate (R01015, EC 5.3.1.1). Catalysed by triosephosphate isomerase (TIM): E5678_09360.
* myo-Inositol 4-phosphate => myo-Inositol. myo-Inositol 4-phosphate + H2O <=> myo-Inositol + Orthophosphate (R01186, EC 3.1.3.25). Catalysed by myo-inositol-1(or 4)-monophosphatase: E5678_09605.
